Organism: Helicobacter pylori (strain ATCC 700392 / 26695)
Category: Metabolite Pathway / Metabolic
Propagated by homology from SMP0653518

Description:
The metabolism of 1-Acyl-sn-glycero-3-phosphoethanolamine compounds represents a tightly coordinated sequence of biosynthetic and degradative processes that connect lipid metabolism with central carbon pathways such as glycolysis. The pathway typically begins with the formation of glycerol 3-phosphate, generated through the NADPH-dependent reduction of dihydroxyacetone phosphate (DHAP) by glycerol-3-phosphate dehydrogenase, linking the lipid pathway to glycolytic intermediates. This glycerol 3-phosphate then serves as a foundational scaffold for phospholipid biosynthesis. In the first acylation step, glycerol-3-phosphate acyltransferase transfers an acyl group from a corresponding acyl-CoA (such as lauroyl-, myristoyl-, or palmitoyl-CoA) to the sn-1 position, producing a lysophosphatidic acid (LysoPA) species. A second acyl chain, typically unsaturated, is added at the sn-2 position by 1-acylglycerol-3-phosphate O-acyltransferase, forming a fully acylated phosphatidic acid (PA). This PA is then activated by CDP-diglyceride synthetase using cytidine triphosphate (CTP) to yield CDP-diacylglycerol (CDP-DG), a key intermediate in the biosynthesis of phospholipids. Through the action of phosphatidylserine synthase, L-serine is incorporated to form phosphatidylserine (PS), which is subsequently decarboxylated by phosphatidylserine decarboxylase to produce phosphatidylethanolamine (PE). This PE can then undergo N-acylation of its ethanolamine headgroup, catalyzed by phospholipase A1, which transfers an additional acyl group (often saturated) from an acyl-CoA to form 1-Acyl-sn-glycero-3-phosphoethanolamine (N-acyl-PE). At this point, the N-acyl-PE molecule may function as a membrane-associated signaling or structural lipid. However, it can also be routed back into central metabolism. Glycerophosphoryl diester phosphodiesterase hydrolyzes the compound to yield 1-acyl-sn-glycerol 3-phosphate, ethanolamine, and a proton. The liberated ethanolamine is further catabolized by ethanolamine ammonia-lyase, which converts it into acetaldehyde and ammonia. Acetaldehyde is then oxidized by acetaldehyde dehydrogenase in the presence of NAD⁺ and Coenzyme A to form acetyl-CoA, a core metabolic intermediate that feeds directly into the TCA cycle or glycolysis via the acetyl-CoA.

Pathway: 2-Acyl-sn-glycero-3-phosphoethanolamine (N-C16:0) metabolism (SMP0678064)